A KEGG organism pathway
Organism: Aminirod propionatiphilus (Prokaryotes > Bacteria > Synergistota > Aminirod)
Genes are placed on KEGG's reference pathway by orthology. The organism may not use every step.

Reaction sequence 1
(1) Uroporphyrinogen III => Precorrin 2. 2 S-Adenosyl-L-methionine + Uroporphyrinogen III <=> 2 S-Adenosyl-L-homocysteine + Precorrin 2 (R03194, EC 2.1.1.107). Catalysed by uroporphyrinogen III methyltransferase / synthase: cobA (KIH16_05710).
(2) Precorrin 2 => Sirohydrochlorin. Precorrin 2 + NAD+ <=> Sirohydrochlorin + NADH + H+ (R03947, EC 1.3.1.76). Catalysed by precorrin-2 dehydrogenase: KIH16_05720.
(3) Sirohydrochlorin => Cobalt-sirohydrochlorin. Sirohydrochlorin + Cobalt ion <=> Cobalt-sirohydrochlorin + 2 H+ (R05807, EC 4.99.1.3). Catalysed by sirohydrochlorin cobaltochelatase: KIH16_05790.
(4) Cobalt-sirohydrochlorin => Cobalt-factor III. Cobalt-sirohydrochlorin + S-Adenosyl-L-methionine <=> Cobalt-factor III + S-Adenosyl-L-homocysteine (R05808, EC 2.1.1.151). Catalysed by precorrin-2/cobalt-factor-2 C20-methyltransferase: cobI (KIH16_05735).
(5) Cobalt-factor III => Cobalt-precorrin 4. S-Adenosyl-L-methionine + Cobalt-factor III + Reduced acceptor <=> S-Adenosyl-L-homocysteine + Cobalt-precorrin 4 + Acceptor (R11580, EC 2.1.1.272). Catalysed by cobalt-precorrin 5A hydrolase / cobalt-factor III methyltransferase / precorrin-3B C17-methyltransferase: KIH16_05745.
(6) Cobalt-precorrin 4 => Cobalt-precorrin 5A. Cobalt-precorrin 4 + S-Adenosyl-L-methionine <=> Cobalt-precorrin 5A + S-Adenosyl-L-homocysteine (R05810, EC 2.1.1.271). Catalysed by precorrin-4/cobalt-precorrin-4 C11-methyltransferase: cobM (KIH16_05750).
(7) Cobalt-precorrin 5A => Cobalt-precorrin 5B. Cobalt-precorrin 5A + H2O <=> Cobalt-precorrin 5B + Acetaldehyde (R07772, EC 3.7.1.12). Catalysed by cobalt-precorrin 5A hydrolase / cobalt-factor III methyltransferase / precorrin-3B C17-methyltransferase: KIH16_05745.
(8) Cobalt-precorrin 5B => Cobalt-precorrin 6. Cobalt-precorrin 5B + S-Adenosyl-L-methionine <=> Cobalt-precorrin 6 + S-Adenosyl-L-homocysteine (R07773, EC 2.1.1.195). Catalysed by cobalt-precorrin-5B (C1)-methyltransferase: cbiD (KIH16_05765).
(9) Cobalt-precorrin 6 => Cobalt-dihydro-precorrin 6. Cobalt-precorrin 6 + NADH + H+ <=> Cobalt-dihydro-precorrin 6 + NAD+ (R05812, EC 1.3.1.106). Catalysed by precorrin-6A/cobalt-precorrin-6A reductase: cobK (KIH16_05740).
(10) Cobalt-dihydro-precorrin 6 => Cobalt-precorrin 7. Cobalt-dihydro-precorrin 6 + S-Adenosyl-L-methionine <=> Cobalt-precorrin 7 + S-Adenosyl-L-homocysteine + CO2 (R07774, EC 2.1.1.196). Catalysed by cobalt-precorrin-6B (C15)-methyltransferase: cbiT (KIH16_05755).
(11) Cobalt-precorrin 7 => Cobalt-precorrin 8. Cobalt-precorrin 7 + S-Adenosyl-L-methionine <=> Cobalt-precorrin 8 + S-Adenosyl-L-homocysteine (R07775, EC 2.1.1.289). Catalysed by cobalt-precorrin-7 (C5)-methyltransferase: cbiE (KIH16_05760).
(12) Cobalt-precorrin 8 <=> Cobyrinate (R05814, EC 5.4.99.60). Catalysed by precorrin-8X/cobalt-precorrin-8 methylmutase: KIH16_05770.
(13) Cobyrinate => Cob(II)yrinate a,c diamide. Cobyrinate + 2 L-Glutamine + 2 ATP + 2 H2O <=> Cob(II)yrinate a,c diamide + 2 L-Glutamate + 2 ADP + 2 Orthophosphate (R05815, EC 6.3.5.11). Catalysed by cobyrinic acid a,c-diamide synthase: KIH16_03095, KIH16_05655.

Reaction sequence 2
(1) L-Valine <=> 3-Methyl-2-oxobutanoic acid. L-Valine + 2-Oxoglutarate <=> 3-Methyl-2-oxobutanoic acid + L-Glutamate (R01214, EC 2.6.1.42). Catalysed by branched-chain amino acid aminotransferase: KIH16_01835, KIH16_05390.
(2) 3-Methyl-2-oxobutanoic acid => 2-Dehydropantoate. 5,10-Methylenetetrahydrofolate + 3-Methyl-2-oxobutanoic acid + H2O <=> Tetrahydrofolate + 2-Dehydropantoate (R01226, EC 2.1.2.11). Catalysed by 3-methyl-2-oxobutanoate hydroxymethyltransferase: panB (KIH16_01135).
(3) 2-Dehydropantoate => (R)-Pantoate. (R)-Pantoate + NADP+ <=> 2-Dehydropantoate + NADPH + H+ (R02472, EC 1.1.1.169). Catalysed by 2-dehydropantoate 2-reductase: KIH16_01130, KIH16_05335.
(4) New starting compound: L-Aspartate => beta-Alanine. L-Aspartate <=> beta-Alanine + CO2 (R00489, EC 4.1.1.11). Catalysed by aspartate 1-decarboxylase: KIH16_01140.
(5) (R)-Pantoate + beta-Alanine => Pantothenate. ATP + (R)-Pantoate + beta-Alanine <=> AMP + Diphosphate + Pantothenate (R02473, EC 6.3.2.1). Catalysed by pantoate--beta-alanine ligase: panC (KIH16_01145).

Reaction sequence 3
(1) Pantothenate => D-4'-Phosphopantothenate. ATP + Pantothenate <=> ADP + D-4'-Phosphopantothenate (R03018, EC 2.7.1.33). Catalysed by type III pantothenate kinase: KIH16_05210.
(2) D-4'-Phosphopantothenate => (R)-4'-Phosphopantothenoyl-L-cysteine. CTP + D-4'-Phosphopantothenate + L-Cysteine <=> CMP + Diphosphate + (R)-4'-Phosphopantothenoyl-L-cysteine (R04231, EC 6.3.2.5). Catalysed by phosphopantothenoylcysteine decarboxylase / phosphopantothenate---cysteine ligase: coaBC (KIH16_06010).
(3) (R)-4'-Phosphopantothenoyl-L-cysteine => Pantetheine 4'-phosphate. (R)-4'-Phosphopantothenoyl-L-cysteine <=> Pantetheine 4'-phosphate + CO2 (R03269, EC 4.1.1.36). Catalysed by phosphopantothenoylcysteine decarboxylase / phosphopantothenate---cysteine ligase: coaBC.
(4) Pantetheine 4'-phosphate => Dephospho-CoA. ATP + Pantetheine 4'-phosphate <=> Diphosphate + Dephospho-CoA (R03035, EC 2.7.7.3). Catalysed by pantetheine-phosphate adenylyltransferase: coaD (KIH16_06060).
(5) Dephospho-CoA => CoA. ATP + Dephospho-CoA <=> ADP + CoA (R00130, EC 2.7.1.24). Catalysed by dephospho-CoA kinase: coaE (KIH16_05595).

Reaction sequence 4 (genes listed for only part of it)
(1) GTP => 2,5-Diamino-6-(5-phospho-D-ribosylamino)pyrimidin-4(3H)-one. GTP + 4 H2O <=> Formate + 2,5-Diamino-6-(5-phospho-D-ribosylamino)pyrimidin-4(3H)-one + 2 Orthophosphate (R00425, EC 3.5.4.25). Catalysed by 3,4-dihydroxy 2-butanone 4-phosphate synthase / GTP cyclohydrolase II: KIH16_07165.
(2) 2,5-Diamino-6-(5-phospho-D-ribosylamino)pyrimidin-4(3H)-one => 5-Amino-6-(5'-phosphoribosylamino)uracil. 2,5-Diamino-6-(5-phospho-D-ribosylamino)pyrimidin-4(3H)-one + H2O <=> 5-Amino-6-(5'-phosphoribosylamino)uracil + Ammonia (R03459, EC 3.5.4.26). Catalysed by diaminohydroxyphosphoribosylaminopyrimidine deaminase / 5-amino-6-(5-phosphoribosylamino)uracil reductase: ribD (KIH16_07175).
(3) 5-Amino-6-(5'-phosphoribosylamino)uracil => 5-Amino-6-(5'-phospho-D-ribitylamino)uracil. 5-Amino-6-(5'-phospho-D-ribitylamino)uracil + NADP+ <=> 5-Amino-6-(5'-phosphoribosylamino)uracil + NADPH + H+ (R03458, EC 1.1.1.193). Catalysed by diaminohydroxyphosphoribosylaminopyrimidine deaminase / 5-amino-6-(5-phosphoribosylamino)uracil reductase: ribD.
(4) 5-Amino-6-(5'-phospho-D-ribitylamino)uracil => 5-Amino-6-(1-D-ribitylamino)uracil. Reaction R07280. No gene is listed for this step.
(5) New starting compound: D-Ribulose 5-phosphate => L-3,4-Dihydroxybutan-2-one 4-phosphate. D-Ribulose 5-phosphate <=> L-3,4-Dihydroxybutan-2-one 4-phosphate + Formate (R07281, EC 4.1.99.12). Catalysed by 3,4-dihydroxy 2-butanone 4-phosphate synthase: ribB (KIH16_02015); 3,4-dihydroxy 2-butanone 4-phosphate synthase / GTP cyclohydrolase II: KIH16_07165.
(6) 5-Amino-6-(1-D-ribitylamino)uracil + L-3,4-Dihydroxybutan-2-one 4-phosphate => 6,7-Dimethyl-8-(D-ribityl)lumazine. 5-Amino-6-(1-D-ribitylamino)uracil + L-3,4-Dihydroxybutan-2-one 4-phosphate <=> 6,7-Dimethyl-8-(D-ribityl)lumazine + 2 H2O + Orthophosphate (R04457, EC 2.5.1.78). Catalysed by 6,7-dimethyl-8-ribityllumazine synthase: KIH16_07160.
(7) 6,7-Dimethyl-8-(D-ribityl)lumazine => Riboflavin. 2 6,7-Dimethyl-8-(D-ribityl)lumazine <=> Riboflavin + 5-Amino-6-(1-D-ribitylamino)uracil (R00066, EC 2.5.1.9). Catalysed by riboflavin synthase: KIH16_07170.
(8) Riboflavin => FMN. ATP + Riboflavin <=> ADP + FMN (R00549, EC 2.7.1.26). Catalysed by riboflavin kinase / FMN adenylyltransferase: ribF (KIH16_07060).
(9) FMN => FAD. ATP + FMN <=> Diphosphate + FAD (R00161, EC 2.7.7.2). Catalysed by riboflavin kinase / FMN adenylyltransferase: ribF.

Reaction sequence 5 (genes listed for only part of it)
(1) Cob(II)yrinate a,c diamide => Adenosyl cobyrinate a,c diamide. 2 ATP + 2 Cob(II)yrinate a,c diamide + [Reduced NADPH---hemoprotein reductase] <=> 2 Triphosphate + 2 Adenosyl cobyrinate a,c diamide + [Oxidized NADPH---hemoprotein reductase] (R12184, EC 2.5.1.17). Catalysed by cob(I)alamin adenosyltransferase: KIH16_03320; cob(I)alamin adenosyltransferase: cobO (KIH16_06265).
(2) Adenosyl cobyrinate a,c diamide => Adenosyl cobyrinate hexaamide. Adenosyl cobyrinate a,c diamide + 4 L-Glutamine + 4 ATP + 4 H2O <=> Adenosyl cobyrinate hexaamide + 4 L-Glutamate + 4 Orthophosphate + 4 ADP (R05225, EC 6.3.5.10). Catalysed by adenosylcobyric acid synthase: KIH16_05705.
(3) Adenosyl cobyrinate hexaamide => Adenosyl cobinamide. ATP + Adenosyl cobyrinate hexaamide + (R)-1-Aminopropan-2-ol <=> ADP + Orthophosphate + Adenosyl cobinamide (R07302, EC 6.3.1.10). Catalysed by adenosylcobinamide-phosphate synthase: cobD (KIH16_05660).
(4) Adenosyl cobinamide => Adenosyl cobinamide phosphate. Adenosyl cobinamide + ATP <=> Adenosyl cobinamide phosphate + ADP (R05221, EC 2.7.1.156). Catalysed by adenosylcobinamide kinase / adenosylcobinamide-phosphate guanylyltransferase: KIH16_00320. Alternatively: Adenosyl cobinamide + GTP <=> Adenosyl cobinamide phosphate + GDP (R06558, EC 2.7.1.156). Catalysed by adenosylcobinamide kinase / adenosylcobinamide-phosphate guanylyltransferase: KIH16_00320.
* Alternative to steps 3-4: Adenosyl cobyrinate hexaamide => Adenosyl cobinamide phosphate. Adenosyl cobyrinate hexaamide + D-1-Aminopropan-2-ol O-phosphate + ATP <=> Adenosyl cobinamide phosphate + ADP + Orthophosphate (R06529, EC 6.3.1.10). Catalysed by adenosylcobinamide-phosphate synthase: cobD.
(5) Adenosyl cobinamide phosphate => Adenosine-GDP-cobinamide. Adenosyl cobinamide phosphate + GTP <=> Adenosine-GDP-cobinamide + Diphosphate (R05222, EC 2.7.7.62). Catalysed by adenosylcobinamide kinase / adenosylcobinamide-phosphate guanylyltransferase: KIH16_00320.
(6) New starting compound: Dimethylbenzimidazole => N1-(5-Phospho-alpha-D-ribosyl)-5,6-dimethylbenzimidazole. Reaction R04148. No gene is listed for this step.
(7) N1-(5-Phospho-alpha-D-ribosyl)-5,6-dimethylbenzimidazole => alpha-Ribazole. Reaction R04594. No gene is listed for this step.
(8) Adenosine-GDP-cobinamide + alpha-Ribazole => Cobamide coenzyme. Cobamide coenzyme + GMP <=> Adenosine-GDP-cobinamide + alpha-Ribazole (R05223, EC 2.7.8.26). Catalysed by adenosylcobinamide-GDP ribazoletransferase: cobS (KIH16_00315).

Reaction sequence 6
(1) L-Glutamine => Carbamoyl phosphate. 2 ATP + L-Glutamine + HCO3- + H2O <=> 2 ADP + Orthophosphate + L-Glutamate + Carbamoyl phosphate (R00575, EC 6.3.5.5). Catalysed by carbamoyl-phosphate synthase large subunit: carB (KIH16_05190); carbamoyl-phosphate synthase small subunit: carA (KIH16_05185).
(2) Carbamoyl phosphate => N-Carbamoyl-L-aspartate. Carbamoyl phosphate + L-Aspartate <=> Orthophosphate + N-Carbamoyl-L-aspartate (R01397, EC 2.1.3.2). Catalysed by aspartate carbamoyltransferase catalytic subunit: KIH16_06135.
(3) N-Carbamoyl-L-aspartate => (S)-Dihydroorotate. (S)-Dihydroorotate + H2O <=> N-Carbamoyl-L-aspartate (R01993, EC 3.5.2.3). Catalysed by dihydroorotase: KIH16_06140.
(4) (S)-Dihydroorotate => Orotate. (S)-Dihydroorotate + Fumarate <=> Orotate + Succinate (R01867, EC 1.3.98.1). Catalysed by dihydroorotate dehydrogenase (fumarate): KIH16_01620. Alternatively: (S)-Dihydroorotate + NAD+ <=> Orotate + H+ + NADH (R01869, EC 1.3.1.14). Catalysed by dihydroorotate dehydrogenase electron transfer subunit: KIH16_06145; dihydroorotate dehydrogenase (NAD+) catalytic subunit: KIH16_06150.
(5) Orotate + 5-Phospho-alpha-D-ribose 1-diphosphate => Orotidine 5'-phosphate. Orotidine 5'-phosphate + Diphosphate <=> Orotate + 5-Phospho-alpha-D-ribose 1-diphosphate (R01870, EC 2.4.2.10). Catalysed by orotate phosphoribosyltransferase: pyrE (KIH16_06160).
(6) Orotidine 5'-phosphate => UMP. Orotidine 5'-phosphate <=> UMP + CO2 (R00965, EC 4.1.1.23). Catalysed by orotidine-5'-phosphate decarboxylase: pyrF (KIH16_06155).

Reaction sequence 7 (genes listed for only part of it)
(1) L-Glutamyl-tRNA(Glu) => (S)-4-Amino-5-oxopentanoate. L-Glutamyl-tRNA(Glu) + NADPH + H+ <=> (S)-4-Amino-5-oxopentanoate + tRNA(Glu) + NADP+ (R04109, EC 1.2.1.70). Catalysed by glutamyl-tRNA reductase: KIH16_05725.
(2) (S)-4-Amino-5-oxopentanoate => 5-Aminolevulinate. 5-Aminolevulinate <=> (S)-4-Amino-5-oxopentanoate (R02272, EC 5.4.3.8). Catalysed by glutamate-1-semialdehyde 2,1-aminomutase: hemL (KIH16_05700).
(3) 5-Aminolevulinate => Porphobilinogen. 2 5-Aminolevulinate <=> Porphobilinogen + 2 H2O (R00036, EC 4.2.1.24). Catalysed by porphobilinogen synthase: hemB (KIH16_05695).
(4) Porphobilinogen => Hydroxymethylbilane. 4 Porphobilinogen + H2O <=> Hydroxymethylbilane + 4 Ammonia (R00084, EC 2.5.1.61). Catalysed by hydroxymethylbilane synthase: hemC (KIH16_05715).
(5) Hydroxymethylbilane => Uroporphyrinogen III. Hydroxymethylbilane <=> Uroporphyrinogen III + H2O (R03165, EC 4.2.1.75). Catalysed by uroporphyrinogen III methyltransferase / synthase: cobA.
(6) Uroporphyrinogen III => Precorrin 2. Reaction R03194 (cobA), as in step 1 of reaction sequence 1.
(7) Precorrin 2 => Sirohydrochlorin. Reaction R03947 (KIH16_05720), as in step 2 of reaction sequence 1.
(8) Sirohydrochlorin => Siroheme. Reaction R02864. No gene is listed for this step.

Reaction sequence 8 (genes listed for only part of it)
(1) Uroporphyrinogen III => Precorrin 2. Reaction R03194 (cobA), as in step 1 of reaction sequence 1.
(2) Precorrin 2 => Precorrin 3A. S-Adenosyl-L-methionine + Precorrin 2 <=> S-Adenosyl-L-homocysteine + Precorrin 3A + H+ (R03948, EC 2.1.1.130). Catalysed by precorrin-2/cobalt-factor-2 C20-methyltransferase: cobI.
(3) Precorrin 3A => Precorrin 3B. Reaction R05217. No gene is listed for this step.
(4) Precorrin 3B => Precorrin 4. S-Adenosyl-L-methionine + Precorrin 3B <=> S-Adenosyl-L-homocysteine + Precorrin 4 (R05180, EC 2.1.1.131). Catalysed by cobalt-precorrin 5A hydrolase / cobalt-factor III methyltransferase / precorrin-3B C17-methyltransferase: KIH16_05745.
(5) Precorrin 4 => Precorrin 5. S-Adenosyl-L-methionine + Precorrin 4 <=> S-Adenosyl-L-homocysteine + Precorrin 5 (R05181, EC 2.1.1.133). Catalysed by precorrin-4/cobalt-precorrin-4 C11-methyltransferase: cobM.
(6) Precorrin 5 => Precorrin 6X. Reaction R05219. No gene is listed for this step.
(7) Precorrin 6X => Precorrin 6Y. Precorrin 6Y + NADP+ <=> Precorrin 6X + NADPH + H+ (R05150, EC 1.3.1.54). Catalysed by precorrin-6A/cobalt-precorrin-6A reductase: cobK.
(8) Precorrin 6Y => Precorrin 8X. Reaction R05149. No gene is listed for this step.
(9) Precorrin 8X <=> Hydrogenobyrinate (R05177, EC 5.4.99.61). Catalysed by precorrin-8X/cobalt-precorrin-8 methylmutase: KIH16_05770.
(10) Hydrogenobyrinate => Hydrogenobyrinate a,c diamide. Hydrogenobyrinate + 2 L-Glutamine + 2 ATP + 2 H2O <=> Hydrogenobyrinate a,c diamide + 2 Orthophosphate + 2 L-Glutamate + 2 ADP (R05224, EC 6.3.5.9). Catalysed by cobyrinic acid a,c-diamide synthase: KIH16_03095, KIH16_05655.
(11) Hydrogenobyrinate a,c diamide => Cob(II)yrinate a,c diamide. Reaction R05227. No gene is listed for this step.

Reaction sequence 9 (genes listed for only part of it)
(1) Malonyl-[acyl-carrier protein] => Malonyl-[acp] methyl ester. Reaction R09543. No gene is listed for this step.
(2) Malonyl-[acp] methyl ester => 3-Ketoglutaryl-[acp] methyl ester. Malonyl-[acp] methyl ester + Malonyl-[acyl-carrier protein] <=> 3-Ketoglutaryl-[acp] methyl ester + CO2 + Acyl-carrier protein (R10115, EC 2.3.1.179). Catalysed by 3-oxoacyl-[acyl-carrier-protein] synthase II: fabF (KIH16_06120).
(3) 3-Ketoglutaryl-[acp] methyl ester => 3-Hydroxyglutaryl-[acp] methyl ester. 3-Ketoglutaryl-[acp] methyl ester + NADPH + H+ <=> 3-Hydroxyglutaryl-[acp] methyl ester + NADP+ (R10116, EC 1.1.1.100). Catalysed by 3-oxoacyl-[acyl-carrier protein] reductase: fabG (KIH16_06110).
(4) 3-Hydroxyglutaryl-[acp] methyl ester => Enoylglutaryl-[acp] methyl ester. 3-Hydroxyglutaryl-[acp] methyl ester <=> Enoylglutaryl-[acp] methyl ester + H2O (R10117, EC 4.2.1.59). Catalysed by 3-hydroxyacyl-[acyl-carrier-protein] dehydratase: fabZ (KIH16_09520).
(5) Enoylglutaryl-[acp] methyl ester => Glutaryl-[acp] methyl ester. Reaction R10118. No gene is listed for this step.
(6) Glutaryl-[acp] methyl ester => 3-Ketopimeloyl-[acp] methyl ester. Glutaryl-[acp] methyl ester + Malonyl-[acyl-carrier protein] <=> 3-Ketopimeloyl-[acp] methyl ester + CO2 + Acyl-carrier protein (R10119, EC 2.3.1.179). Catalysed by 3-oxoacyl-[acyl-carrier-protein] synthase II: fabF.
(7) 3-Ketopimeloyl-[acp] methyl ester => 3-Hydroxypimeloyl-[acp] methyl ester. 3-Ketopimeloyl-[acp] methyl ester + NADPH + H+ <=> 3-Hydroxypimeloyl-[acp] methyl ester + NADP+ (R10120, EC 1.1.1.100). Catalysed by 3-oxoacyl-[acyl-carrier protein] reductase: fabG.
(8) 3-Hydroxypimeloyl-[acp] methyl ester => Enoylpimeloyl-[acp] methyl ester. 3-Hydroxypimeloyl-[acp] methyl ester <=> Enoylpimeloyl-[acp] methyl ester + H2O (R10121, EC 4.2.1.59). Catalysed by 3-hydroxyacyl-[acyl-carrier-protein] dehydratase: fabZ.
(9) Enoylpimeloyl-[acp] methyl ester => Pimeloyl-[acyl-carrier protein] methyl ester. Reaction R10122. No gene is listed for this step.
(10) Pimeloyl-[acyl-carrier protein] methyl ester => Pimeloyl-[acyl-carrier protein]. Reaction R09725. No gene is listed for this step.

Reaction sequence 10 (genes listed for only part of it)
(1) IMP => N6-(1,2-Dicarboxyethyl)-AMP. GTP + IMP + L-Aspartate <=> GDP + Orthophosphate + N6-(1,2-Dicarboxyethyl)-AMP (R01135, EC 6.3.4.4). Catalysed by adenylosuccinate synthase: KIH16_04260.
(2) N6-(1,2-Dicarboxyethyl)-AMP => AMP. N6-(1,2-Dicarboxyethyl)-AMP <=> Fumarate + AMP (R01083, EC 4.3.2.2). Catalysed by adenylosuccinate lyase: KIH16_06245.
(3) AMP => ADP. ATP + AMP <=> 2 ADP (R00127, EC 2.7.4.3). Catalysed by adenylate kinase: KIH16_08870.
(4) ADP => ATP. Reaction R00331. No gene is listed for this step.

Reaction sequence 11 (genes listed for only part of it)
(1) UMP <=> UDP. ATP + UMP <=> ADP + UDP (R00158, EC 2.7.4.22). Catalysed by uridylate kinase: pyrH (KIH16_05565).
(2) UDP <=> UTP. Reaction R00156. No gene is listed for this step.
(3) UTP => CTP. ATP + UTP + Ammonia <=> ADP + Orthophosphate + CTP (R00571, EC 6.3.4.2). Catalysed by CTP synthase: KIH16_09345. Alternatively: ATP + UTP + L-Glutamine + H2O <=> ADP + Orthophosphate + CTP + L-Glutamate (R00573, EC 6.3.4.2). Catalysed by CTP synthase: KIH16_09345.
(4) CTP <=> CDP. Reaction R00570. No gene is listed for this step.

Reaction sequence 12 (genes listed for only part of it)
(1) Tetrahydrofolate => 5,10-Methylenetetrahydrofolate. Reaction R00945. No gene is listed for this step.
(2) 5,10-Methylenetetrahydrofolate <=> 5,10-Methenyltetrahydrofolate. 5,10-Methylenetetrahydrofolate + NADP+ <=> 5,10-Methenyltetrahydrofolate + NADPH (R01220, EC 1.5.1.5). Catalysed by methylenetetrahydrofolate/methylenetetrahydromethanopterin dehydrogenase (NADP+): KIH16_10115; methylenetetrahydrofolate dehydrogenase (NADP+) / methenyltetrahydrofolate cyclohydrolase: KIH16_06165.
(3) 5,10-Methenyltetrahydrofolate <=> 10-Formyltetrahydrofolate. 5,10-Methenyltetrahydrofolate + H2O <=> 10-Formyltetrahydrofolate + H+ (R01655, EC 3.5.4.9). Catalysed by methylenetetrahydrofolate dehydrogenase (NADP+) / methenyltetrahydrofolate cyclohydrolase: KIH16_06165; methenyltetrahydrofolate cyclohydrolase: KIH16_01645.
(4) 10-Formyltetrahydrofolate => Tetrahydrofolate. Tetrahydrofolate + Formate + ATP <=> ADP + Orthophosphate + 10-Formyltetrahydrofolate (R00943, EC 6.3.4.3). Catalysed by formate--tetrahydrofolate ligase: KIH16_03965.

Reaction sequence 13 (genes listed for only part of it)
(1) Pimeloyl-[acyl-carrier protein] => 8-Amino-7-oxononanoate. Reaction R10124. No gene is listed for this step.
(2) New starting compound: Pimeloyl-CoA => 8-Amino-7-oxononanoate. Reaction R03210. No gene is listed for this step.
(3) 8-Amino-7-oxononanoate => 7,8-Diaminononanoate. S-Adenosyl-L-methionine + 8-Amino-7-oxononanoate <=> S-Adenosyl-4-methylthio-2-oxobutanoate + 7,8-Diaminononanoate (R03231, EC 2.6.1.62). Catalysed by adenosylmethionine---8-amino-7-oxononanoate aminotransferase: bioA (KIH16_13160).
(4) 7,8-Diaminononanoate => Dethiobiotin. ATP + 7,8-Diaminononanoate + CO2 <=> ADP + Orthophosphate + Dethiobiotin (R03182, EC 6.3.3.3). Catalysed by dethiobiotin synthetase: bioD (KIH16_13165).
(5) Dethiobiotin => Biotin. Dethiobiotin + Sulfur donor + 2 S-Adenosyl-L-methionine + 2 e- + 2 H+ <=> Biotin + 2 L-Methionine + 2 5'-Deoxyadenosine (R01078, EC 2.8.1.6). Catalysed by biotin synthase: hydE (KIH16_00195), bioB (KIH16_13170).

Further reactions
* L-Glutamate => L-Glutamyl-tRNA(Glu). tRNA(Glu) + L-Glutamate + ATP <=> L-Glutamyl-tRNA(Glu) + Diphosphate + AMP (R05578, EC 6.1.1.17). Catalysed by glutamyl-tRNA synthetase: gltX (KIH16_07760).
* L-Tyrosine => Iminoglycine. L-Tyrosine + S-Adenosyl-L-methionine + Reduced acceptor <=> Iminoglycine + 4-Cresol + 5'-Deoxyadenosine + L-Methionine + Acceptor (R10246, EC 4.1.99.19). Catalysed by 2-iminoacetate synthase: hydG (KIH16_00220).
* 4-Amino-2-methyl-5-(phosphooxymethyl)pyrimidine => 4-Amino-5-hydroxymethyl-2-methylpyrimidine diphosphate. ATP + 4-Amino-2-methyl-5-(phosphooxymethyl)pyrimidine <=> ADP + 4-Amino-5-hydroxymethyl-2-methylpyrimidine diphosphate (R04509, EC 2.7.4.7). Catalysed by hydroxymethylpyrimidine/phosphomethylpyrimidine kinase: thiD (KIH16_13380).
* 4-Amino-5-hydroxymethyl-2-methylpyrimidine diphosphate + 2-(2-Carboxy-4-methylthiazol-5-yl)ethyl phosphate => Thiamin monophosphate. 4-Amino-5-hydroxymethyl-2-methylpyrimidine diphosphate + 2-(2-Carboxy-4-methylthiazol-5-yl)ethyl phosphate <=> Thiamin monophosphate + Diphosphate + CO2 (R10712, EC 2.5.1.3). Catalysed by thiamine-phosphate pyrophosphorylase: thiE (KIH16_13370).
* Nicotinate D-ribonucleotide => Deamino-NAD+. ATP + Nicotinate D-ribonucleotide <=> Diphosphate + Deamino-NAD+ (R03005, EC 2.7.7.18). Catalysed by nicotinate-nucleotide adenylyltransferase: nadD (KIH16_06665).
* Deamino-NAD+ => NAD+. ATP + Deamino-NAD+ + Ammonia <=> AMP + Diphosphate + NAD+ (R00189, EC 6.3.1.5). Catalysed by NAD+ synthase: nadE (KIH16_06800).
* Deamino-NAD+ => NAD+. ATP + Deamino-NAD+ + L-Glutamine + H2O <=> AMP + Diphosphate + NAD+ + L-Glutamate (R00257, EC 6.3.5.1). Catalysed by NAD+ synthase (glutamine-hydrolysing): KIH16_11695.
* 6-(Hydroxymethyl)-7,8-dihydropterin => Dihydropteroate. 6-(Hydroxymethyl)-7,8-dihydropterin + 4-Aminobenzoate <=> Dihydropteroate + H2O (R03066, EC 2.5.1.15). Catalysed by dihydropteroate synthase: folP (KIH16_07210), folP (KIH16_10040).
* 6-Hydroxymethyl-7,8-dihydropterin diphosphate => Dihydropteroate. 6-Hydroxymethyl-7,8-dihydropterin diphosphate + 4-Aminobenzoate <=> Diphosphate + Dihydropteroate (R03067, EC 2.5.1.15). Catalysed by dihydropteroate synthase: folP.
* Dihydropteroate => Dihydrofolate. ATP + Dihydropteroate + L-Glutamate <=> ADP + Orthophosphate + Dihydrofolate (R02237, EC 6.3.2.12, 6.3.2.17). Catalysed by dihydrofolate synthase / folylpolyglutamate synthase: KIH16_06925.
* D-Glucose 1-phosphate => UDP-glucose. UTP + D-Glucose 1-phosphate <=> Diphosphate + UDP-glucose (R00289, EC 2.7.7.9). Catalysed by UTP--glucose-1-phosphate uridylyltransferase: galU (KIH16_07605).
* UDP-glucose => UDP-glucuronate. UDP-glucose + H2O + 2 NAD+ <=> UDP-glucuronate + 2 NADH + 2 H+ (R00286, EC 1.1.1.22). Catalysed by UDPglucose 6-dehydrogenase: KIH16_10395.
* Thiamin monophosphate => Thiamine. Thiamin monophosphate + H2O <=> Thiamine + Orthophosphate (R02135, EC 3.1.3.1). Catalysed by alkaline phosphatase: KIH16_10580.
* Thiamine => Thiamin diphosphate. ATP + Thiamine <=> AMP + Thiamin diphosphate (R00619, EC 2.7.6.2). Catalysed by thiamine pyrophosphokinase: KIH16_06725.
* (2R)-O-Phospho-3-sulfolactate => (2R)-3-Sulfolactate. (2R)-O-Phospho-3-sulfolactate + H2O <=> (2R)-3-Sulfolactate + Orthophosphate (R05789, EC 3.1.3.71). Catalysed by 2-phosphosulfolactate phosphatase: KIH16_11840.
* GTP => (8S)-3',8-Cyclo-7,8-dihydroguanosine 5'-triphosphate. GTP + S-Adenosyl-L-methionine + Reduced acceptor <=> (8S)-3',8-Cyclo-7,8-dihydroguanosine 5'-triphosphate + 5'-Deoxyadenosine + L-Methionine + Acceptor (R09394, EC 4.1.99.22). Catalysed by GTP 3',8-cyclase: moaA (KIH16_06605).
* (8S)-3',8-Cyclo-7,8-dihydroguanosine 5'-triphosphate => Precursor Z. (8S)-3',8-Cyclo-7,8-dihydroguanosine 5'-triphosphate + H2O <=> Precursor Z + Diphosphate (R11372, EC 4.6.1.17). Catalysed by cyclic pyranopterin monophosphate synthase: moaC (KIH16_06610).
* Adenylated molybdopterin => Molybdoenzyme molybdenum cofactor. Adenylated molybdopterin + Molybdate <=> Molybdoenzyme molybdenum cofactor + AMP + H2O (R09735, EC 2.10.1.1). Catalysed by molybdopterin molybdotransferase: KIH16_06595, KIH16_06600, KIH16_10220.
* 8-Amino-7-(carboxyamino)nonanoate => Dethiobiotin. 8-Amino-7-(carboxyamino)nonanoate + ATP <=> Dethiobiotin + ADP + Orthophosphate (R12934, EC 6.3.3.3). Catalysed by dethiobiotin synthetase: bioD.
* (R)-2-Hydroxybutane-1,2,4-tricarboxylate <=> Homoisocitrate (R09720, EC 4.2.1.114). Catalysed by methanogen homoaconitase large subunit: KIH16_03365, KIH16_03375.
* Homoisocitrate => 2-Oxoadipate. Homoisocitrate + NAD+ <=> 2-Oxoadipate + CO2 + NADH + H+ (R01934, EC 1.1.1.87). Catalysed by methanogen homoisocitrate dehydrogenase: KIH16_03355.
* (R)-(Homo)2-citrate <=> (-)-threo-Iso(homo)2-citrate (R10391, EC 4.2.1.114). Catalysed by methanogen homoaconitase large subunit: KIH16_03365, KIH16_03375.
* (-)-threo-Iso(homo)2-citrate => 2-Oxopimelate. (-)-threo-Iso(homo)2-citrate + NAD+ <=> 2-Oxopimelate + CO2 + NADH + H+ (R08214, EC 1.1.1.-). Catalysed by methanogen homoisocitrate dehydrogenase: KIH16_03355.
* (R)-(Homo)3-citrate <=> (-)-threo-Iso(homo)3-citrate (R10394, EC 4.2.1.114). Catalysed by methanogen homoaconitase large subunit: KIH16_03365, KIH16_03375.
* (-)-threo-Iso(homo)3-citrate => 2-Oxosuberate. (-)-threo-Iso(homo)3-citrate + NAD+ <=> 2-Oxosuberate + CO2 + NADH + H+ (R08215, EC 1.1.1.-). Catalysed by methanogen homoisocitrate dehydrogenase: KIH16_03355.
* 7,8-Dihydroneopterin 3'-triphosphate => 7,8-Dihydroneopterin. 7,8-Dihydroneopterin 3'-triphosphate + 3 H2O <=> 7,8-Dihydroneopterin + 3 Orthophosphate (R04620, EC 3.1.3.1). Catalysed by alkaline phosphatase: KIH16_10580.
* 7,8-Dihydroneopterin 3'-triphosphate => 6-Pyruvoyltetrahydropterin. 7,8-Dihydroneopterin 3'-triphosphate <=> 6-Pyruvoyltetrahydropterin + Triphosphate (R04286, EC 4.2.3.12). Catalysed by 6-pyruvoyltetrahydropterin/6-carboxytetrahydropterin synthase: queD (KIH16_07215).
* 4-Methyl-5-(2-phosphooxyethyl)thiazole + 4-Amino-5-hydroxymethyl-2-methylpyrimidine diphosphate => Thiamin monophosphate. 4-Amino-5-hydroxymethyl-2-methylpyrimidine diphosphate + 4-Methyl-5-(2-phosphooxyethyl)thiazole <=> Diphosphate + Thiamin monophosphate (R03223, EC 2.5.1.3). Catalysed by thiamine-phosphate pyrophosphorylase: thiE.
* NAD+ => NADP+. ATP + NAD+ <=> ADP + NADP+ (R00104, EC 2.7.1.23). Catalysed by NAD+ kinase: KIH16_06695.
* 6-Hydroxymethyl-7,8-dihydropterin diphosphate => N-[(7,8-Dihydropterin-6-yl)methyl]-4-(beta-D-ribofuranosyl)aniline 5'-phosphate. 6-Hydroxymethyl-7,8-dihydropterin diphosphate + 4-(beta-D-Ribofuranosyl)aniline 5'-phosphate <=> N-[(7,8-Dihydropterin-6-yl)methyl]-4-(beta-D-ribofuranosyl)aniline 5'-phosphate + Diphosphate (R10339, EC 2.5.1.105). Catalysed by 7,8-dihydropterin-6-yl-methyl-4-(beta-D-ribofuranosyl)aminobenzene 5'-phosphate synthase: KIH16_03435, KIH16_11040.
* Tetrahydrofolate <=> THF-L-glutamate. ATP + Tetrahydrofolate + L-Glutamate <=> ADP + Orthophosphate + THF-L-glutamate (R00942, EC 6.3.2.17). Catalysed by dihydrofolate synthase / folylpolyglutamate synthase: KIH16_06925.
* 4-Amino-5-hydroxymethyl-2-methylpyrimidine => 4-Amino-2-methyl-5-(phosphooxymethyl)pyrimidine. ATP + 4-Amino-5-hydroxymethyl-2-methylpyrimidine <=> ADP + 4-Amino-2-methyl-5-(phosphooxymethyl)pyrimidine (R03471, EC 2.7.1.49). Catalysed by hydroxymethylpyrimidine/phosphomethylpyrimidine kinase: thiD.
* 5-(2-Hydroxyethyl)-4-methylthiazole => 4-Methyl-5-(2-phosphooxyethyl)thiazole. ATP + 5-(2-Hydroxyethyl)-4-methylthiazole <=> ADP + 4-Methyl-5-(2-phosphooxyethyl)thiazole (R04448, EC 2.7.1.50). Catalysed by hydroxyethylthiazole kinase: KIH16_13375.
* L-Methionine => S-Adenosyl-L-methionine. Orthophosphate + Diphosphate + S-Adenosyl-L-methionine <=> ATP + L-Methionine + H2O (R00177, EC 2.5.1.6). Catalysed by S-adenosylmethionine synthetase: metK (KIH16_08745), metK (KIH16_11990).
* Nicotinamide => Nicotinate. Nicotinamide + H2O <=> Nicotinate + Ammonia (R01268, EC 3.5.1.19). Catalysed by nicotinamidase/pyrazinamidase: KIH16_05905.
* Nicotinate => Nicotinate D-ribonucleotide. Nicotinate D-ribonucleotide + Diphosphate + ADP + Orthophosphate <=> Nicotinate + 5-Phospho-alpha-D-ribose 1-diphosphate + ATP + H2O + H+ (R01724, EC 6.3.4.21). Catalysed by nicotinate phosphoribosyltransferase: KIH16_02655.
* Cob(I)alamin => Cobamide coenzyme. ATP + Cob(I)alamin <=> Triphosphate + Cobamide coenzyme (R01492, EC 2.5.1.17). Catalysed by cob(I)alamin adenosyltransferase: KIH16_03320; cob(I)alamin adenosyltransferase: cobO.
* 5,6,7,8-Tetrahydromethanopterin => Tetrahydrosarcinapterin. ATP + 5,6,7,8-Tetrahydromethanopterin + L-Glutamate <=> ADP + Orthophosphate + Tetrahydrosarcinapterin (R09594, EC 6.3.2.33). Catalysed by tetrahydromethanopterin:alpha-L-glutamate ligase: KIH16_10050.
* L-Cysteine => [Enzyme]-S-sulfanylcysteine. [Enzyme]-cysteine + L-Cysteine <=> [Enzyme]-S-sulfanylcysteine + L-Alanine (R07460, EC 2.8.1.7). Catalysed by cysteine desulfurase: nifS (KIH16_12505).
* THF-polyglutamate <=> THF-polyglutamate. ATP + THF-polyglutamate(n) + L-Glutamate <=> ADP + Orthophosphate + THF-polyglutamate(n+1) (R04241, EC 6.3.2.17). Catalysed by dihydrofolate synthase / folylpolyglutamate synthase: KIH16_06925.

This pathway is Biosynthesis of cofactors - Aminirod propionatiphilus.
KEGG pathway aprp01240
Class: Pathway map

Modules complete in this genome
* Pantothenate biosynthesis, valine/L-aspartate => pantothenate (M00119)
* Coenzyme A biosynthesis, pantothenate => CoA (M00120)
* Cobalamin biosynthesis, anaerobic, uroporphyrinogen III => sirohydrochlorin => cobyrinate a,c-diamide (M00924)
